Lipoic acid metabolism - Alicycliphilus denitrificans K601
KEGG pathway adk00785
Organism: Alicycliphilus denitrificans K601 (Prokaryotes > Bacteria > Betaproteobacteria > Alicycliphilus)
Derived from the reference map by orthology, which does not show that the pathway is active here.
Only part of this genome's gene assignments is listed here.
Class: Metabolism > Metabolism of cofactors and vitamins

[Pyruvate oxidation, pyruvate => acetyl-CoA (module M00307, complete in this genome)]
1. Pyruvate + Thiamin diphosphate => 2-(alpha-Hydroxyethyl)thiamine diphosphate. Pyruvate + Thiamin diphosphate <=> 2-(alpha-Hydroxyethyl)thiamine diphosphate + CO2 (R00014, EC 1.2.4.1). Catalysed by pyruvate dehydrogenase E1 component: Alide2_2293, Alide2_2415.
2. 2-(alpha-Hydroxyethyl)thiamine diphosphate + Enzyme N6-(lipoyl)lysine <=> [Dihydrolipoyllysine-residue acetyltransferase] S-acetyldihydrolipoyllysine + Thiamin diphosphate (R03270, EC 1.2.4.1). Catalysed by pyruvate dehydrogenase E1 component: Alide2_2293, Alide2_2415.
3. [Dihydrolipoyllysine-residue acetyltransferase] S-acetyldihydrolipoyllysine => Acetyl-CoA + Enzyme N6-(dihydrolipoyl)lysine. Acetyl-CoA + Enzyme N6-(dihydrolipoyl)lysine <=> CoA + [Dihydrolipoyllysine-residue acetyltransferase] S-acetyldihydrolipoyllysine (R02569, EC 2.3.1.12). Catalysed by pyruvate dehydrogenase E2 component (dihydrolipoyllysine-residue acetyltransferase): Alide2_2416.
* Alternative to steps 1-3: Pyruvate => Acetyl-CoA. Pyruvate + CoA + NAD+ <=> Acetyl-CoA + CO2 + NADH + H+ (R00209, EC 1.2.1.104). Catalysed by pyruvate dehydrogenase E1 component: Alide2_2293, Alide2_2415; dihydrolipoyl dehydrogenase: Alide2_0596, Alide2_2417, Alide2_3024; pyruvate dehydrogenase E2 component (dihydrolipoyllysine-residue acetyltransferase): Alide2_2416.
4. Enzyme N6-(dihydrolipoyl)lysine <=> Enzyme N6-(lipoyl)lysine. Enzyme N6-(dihydrolipoyl)lysine + NAD+ <=> Enzyme N6-(lipoyl)lysine + NADH + H+ (R07618, EC 1.8.1.4). Catalysed by dihydrolipoyl dehydrogenase: Alide2_0596, Alide2_2417, Alide2_3024.

[Lipoic acid biosynthesis, plants and bacteria, octanoyl-ACP => dihydrolipoyl-E2/H (module M00881, complete in this genome)]
1. Octanoyl-[acp] => [Lipoyl-carrier protein E2]-N6-octanoyl-L-lysine. Octanoyl-[acp] + Lipoyl-carrier protein E2 <=> [Lipoyl-carrier protein E2]-N6-octanoyl-L-lysine + Acyl-carrier protein (R12427, EC 2.3.1.181). Catalysed by lipoyl(octanoyl) transferase: Alide2_0375.
2. [Lipoyl-carrier protein E2]-N6-octanoyl-L-lysine => Enzyme N6-(dihydrolipoyl)lysine. [Lipoyl-carrier protein E2]-N6-octanoyl-L-lysine + [Fe-S] cluster scaffold protein carrying a [4Fe-4S]2+ cluster + 2 S-Adenosyl-L-methionine + 2 Reduced [2Fe-2S] ferredoxin + 8 H+ <=> Enzyme N6-(dihydrolipoyl)lysine + [Fe-S] cluster scaffold protein + 2 Hydrogen sulfide + 4 Fe2+ + 2 L-Methionine + 2 5'-Deoxyadenosine + 2 Oxidized [2Fe-2S] ferredoxin (R12423, EC 2.8.1.8). Catalysed by lipoyl synthase: Alide2_0374.
3. From the substrate of step 1: Octanoyl-[acp] => [Glycine cleavage system H]-N6-octanoyl-L-lysine. Octanoyl-[acp] + Glycine cleavage system H <=> [Glycine cleavage system H]-N6-octanoyl-L-lysine + Acyl-carrier protein (R12428, EC 2.3.1.181). Catalysed by lipoyl(octanoyl) transferase: Alide2_0375.
4. [Glycine cleavage system H]-N6-octanoyl-L-lysine => Dihydrolipoylprotein. [Glycine cleavage system H]-N6-octanoyl-L-lysine + [Fe-S] cluster scaffold protein carrying a [4Fe-4S]2+ cluster + 2 S-Adenosyl-L-methionine + 2 Reduced [2Fe-2S] ferredoxin + 8 H+ <=> Dihydrolipoylprotein + [Fe-S] cluster scaffold protein + 2 Hydrogen sulfide + 4 Fe2+ + 2 L-Methionine + 2 5'-Deoxyadenosine + 2 Oxidized [2Fe-2S] ferredoxin (R12424, EC 2.8.1.8). Catalysed by lipoyl synthase: Alide2_0374.

[Glycine cleavage system (module M00621, complete in this genome)]
1. Glycine + Lipoylprotein <=> [Protein]-S8-aminomethyldihydrolipoyllysine + CO2 (R03425, EC 1.4.4.2). Catalysed by glycine cleavage system P protein (glycine dehydrogenase): Alide2_2543.
2. [Protein]-S8-aminomethyldihydrolipoyllysine + Tetrahydrofolate <=> Dihydrolipoylprotein + 5,10-Methylenetetrahydrofolate + Ammonia (R04125, EC 2.1.2.10). Catalysed by glycine cleavage system T protein (aminomethyltransferase): Alide2_2541.
3. Dihydrolipoylprotein <=> Lipoylprotein. Dihydrolipoylprotein + NAD+ <=> Lipoylprotein + NADH + H+ (R03815, EC 1.8.1.4). Catalysed by dihydrolipoyl dehydrogenase: Alide2_0596, Alide2_2417, Alide2_3024.
4. From the substrate of step 2: Glycine + Tetrahydrofolate => Ammonia + 5,10-Methylenetetrahydrofolate. Glycine + Tetrahydrofolate + NAD+ <=> 5,10-Methylenetetrahydrofolate + Ammonia + CO2 + NADH + H+ (R01221, EC 1.4.1.27). Catalysed by glycine cleavage system P protein (glycine dehydrogenase): Alide2_2543; dihydrolipoyl dehydrogenase: Alide2_0596, Alide2_2417, Alide2_3024; glycine cleavage system T protein (aminomethyltransferase): Alide2_2541; glycine cleavage system H protein: Alide2_2542.

[Further reactions]
* Links Enzyme N6-(dihydrolipoyl)lysine + 2-Methylpropanoyl-CoA and [Dihydrolipoyllysine-residue (2-methylpropanoyl)transferase] S-(2-methylpropanoyl)dihydrolipoyllysine. 2-Methylpropanoyl-CoA + Enzyme N6-(dihydrolipoyl)lysine <=> CoA + [Dihydrolipoyllysine-residue (2-methylpropanoyl)transferase] S-(2-methylpropanoyl)dihydrolipoyllysine (R02662, EC 2.3.1.168). Catalysed by 2-oxoisovalerate dehydrogenase E2 component (dihydrolipoyl transacylase): Alide2_0595.
* Links Enzyme N6-(dihydrolipoyl)lysine + (S)-2-Methylbutanoyl-CoA and [Dihydrolipoyllysine-residue (2-methylpropanoyl)transferase] S-(2-methylbutanoyl)dihydrolipoyllysine. (S)-2-Methylbutanoyl-CoA + Enzyme N6-(dihydrolipoyl)lysine <=> CoA + [Dihydrolipoyllysine-residue (2-methylpropanoyl)transferase] S-(2-methylbutanoyl)dihydrolipoyllysine (R03174, EC 2.3.1.168). Catalysed by 2-oxoisovalerate dehydrogenase E2 component (dihydrolipoyl transacylase): Alide2_0595.
* Links Enzyme N6-(dihydrolipoyl)lysine + 3-Methylbutanoyl-CoA and [Dihydrolipoyllysine-residue (2-methylpropanoyl)transferase] S-(3-methylbutanoyl)dihydrolipoyllysine. 3-Methylbutanoyl-CoA + Enzyme N6-(dihydrolipoyl)lysine <=> CoA + [Dihydrolipoyllysine-residue (2-methylpropanoyl)transferase] S-(3-methylbutanoyl)dihydrolipoyllysine (R04097, EC 2.3.1.168). Catalysed by 2-oxoisovalerate dehydrogenase E2 component (dihydrolipoyl transacylase): Alide2_0595.
* 2-Oxoglutarate + Thiamin diphosphate => 3-Carboxy-1-hydroxypropyl-ThPP. 2-Oxoglutarate + Thiamin diphosphate <=> 3-Carboxy-1-hydroxypropyl-ThPP + CO2 (R00621, EC 1.2.4.2). Catalysed by 2-oxoglutarate dehydrogenase E1 component: Alide2_3026.
* 3-Carboxy-1-hydroxypropyl-ThPP + Enzyme N6-(lipoyl)lysine <=> [Dihydrolipoyllysine-residue succinyltransferase] S-succinyldihydrolipoyllysine + Thiamin diphosphate (R03316, EC 1.2.4.2). Catalysed by 2-oxoglutarate dehydrogenase E1 component: Alide2_3026.
* Links Thiamin diphosphate + 3-Methyl-2-oxobutanoic acid and 2-Methyl-1-hydroxypropyl-ThPP. 3-Methyl-2-oxobutanoic acid + Thiamin diphosphate <=> 2-Methyl-1-hydroxypropyl-ThPP + CO2 (R07599, EC 1.2.4.4). Catalysed by 2-oxoisovalerate dehydrogenase E1 component subunit alpha: Alide2_0593; 2-oxoisovalerate dehydrogenase E1 component subunit beta: Alide2_0594.
* Links 2-Methyl-1-hydroxypropyl-ThPP + Enzyme N6-(lipoyl)lysine and Thiamin diphosphate + [Dihydrolipoyllysine-residue (2-methylpropanoyl)transferase] S-(2-methylpropanoyl)dihydrolipoyllysine. 2-Methyl-1-hydroxypropyl-ThPP + Enzyme N6-(lipoyl)lysine <=> [Dihydrolipoyllysine-residue (2-methylpropanoyl)transferase] S-(2-methylpropanoyl)dihydrolipoyllysine + Thiamin diphosphate (R07600, EC 1.2.4.4). Catalysed by 2-oxoisovalerate dehydrogenase E1 component subunit alpha: Alide2_0593; 2-oxoisovalerate dehydrogenase E1 component subunit beta: Alide2_0594.
* Links Thiamin diphosphate + 4-Methyl-2-oxopentanoate and 3-Methyl-1-hydroxybutyl-ThPP. 4-Methyl-2-oxopentanoate + Thiamin diphosphate <=> 3-Methyl-1-hydroxybutyl-ThPP + CO2 (R07601, EC 1.2.4.4). Catalysed by 2-oxoisovalerate dehydrogenase E1 component subunit alpha: Alide2_0593; 2-oxoisovalerate dehydrogenase E1 component subunit beta: Alide2_0594.
* Links 3-Methyl-1-hydroxybutyl-ThPP + Enzyme N6-(lipoyl)lysine and Thiamin diphosphate + [Dihydrolipoyllysine-residue (2-methylpropanoyl)transferase] S-(3-methylbutanoyl)dihydrolipoyllysine. 3-Methyl-1-hydroxybutyl-ThPP + Enzyme N6-(lipoyl)lysine <=> [Dihydrolipoyllysine-residue (2-methylpropanoyl)transferase] S-(3-methylbutanoyl)dihydrolipoyllysine + Thiamin diphosphate (R07602, EC 1.2.4.4). Catalysed by 2-oxoisovalerate dehydrogenase E1 component subunit alpha: Alide2_0593; 2-oxoisovalerate dehydrogenase E1 component subunit beta: Alide2_0594.
* Links Thiamin diphosphate + (S)-3-Methyl-2-oxopentanoic acid and 2-Methyl-1-hydroxybutyl-ThPP. (S)-3-Methyl-2-oxopentanoic acid + Thiamin diphosphate <=> 2-Methyl-1-hydroxybutyl-ThPP + CO2 (R07603, EC 1.2.4.4). Catalysed by 2-oxoisovalerate dehydrogenase E1 component subunit alpha: Alide2_0593; 2-oxoisovalerate dehydrogenase E1 component subunit beta: Alide2_0594.
* Links 2-Methyl-1-hydroxybutyl-ThPP + Enzyme N6-(lipoyl)lysine and Thiamin diphosphate + [Dihydrolipoyllysine-residue (2-methylpropanoyl)transferase] S-(2-methylbutanoyl)dihydrolipoyllysine. 2-Methyl-1-hydroxybutyl-ThPP + Enzyme N6-(lipoyl)lysine <=> [Dihydrolipoyllysine-residue (2-methylpropanoyl)transferase] S-(2-methylbutanoyl)dihydrolipoyllysine + Thiamin diphosphate (R07604, EC 1.2.4.4). Catalysed by 2-oxoisovalerate dehydrogenase E1 component subunit alpha: Alide2_0593; 2-oxoisovalerate dehydrogenase E1 component subunit beta: Alide2_0594.
* [Dihydrolipoyllysine-residue succinyltransferase] S-glutaryldihydrolipoyllysine => Enzyme N6-(dihydrolipoyl)lysine + Glutaryl-CoA. Glutaryl-CoA + Enzyme N6-(dihydrolipoyl)lysine <=> CoA + [Dihydrolipoyllysine-residue succinyltransferase] S-glutaryldihydrolipoyllysine (R02571, EC 2.3.1.61). Catalysed by 2-oxoglutarate dehydrogenase E2 component (dihydrolipoamide succinyltransferase): Alide2_3025.
* [Dihydrolipoyllysine-residue succinyltransferase] S-succinyldihydrolipoyllysine => Succinyl-CoA + Enzyme N6-(dihydrolipoyl)lysine. Succinyl-CoA + Enzyme N6-(dihydrolipoyl)lysine <=> CoA + [Dihydrolipoyllysine-residue succinyltransferase] S-succinyldihydrolipoyllysine (R02570, EC 2.3.1.61). Catalysed by 2-oxoglutarate dehydrogenase E2 component (dihydrolipoamide succinyltransferase): Alide2_3025.
* (R)-Lipoate => Lipoyl-AMP. ATP + (R)-Lipoate <=> Diphosphate + Lipoyl-AMP (R07770, EC 6.3.1.20). Catalysed by lipoate---protein ligase: Alide2_0345, Alide2_2531.
* Octanoic acid => [Lipoyl-carrier protein E2]-N6-octanoyl-L-lysine. ATP + Octanoic acid + Lipoyl-carrier protein E2 <=> [Lipoyl-carrier protein E2]-N6-octanoyl-L-lysine + AMP + Diphosphate (R12429, EC 6.3.1.20). Catalysed by lipoate---protein ligase: Alide2_0345, Alide2_2531.
* (R)-Lipoate => Lipoylprotein. ATP + (R)-Lipoate + Glycine cleavage system H <=> Lipoylprotein + AMP + Diphosphate (R12433, EC 6.3.1.20). Catalysed by lipoate---protein ligase: Alide2_0345, Alide2_2531.
* Dihydrolipoate => Dihydrolipoyl-AMP. ATP + Dihydrolipoate <=> Dihydrolipoyl-AMP + Diphosphate (R12434). Catalysed by lipoate---protein ligase: Alide2_0345, Alide2_2531.
* (R)-Lipoate => Enzyme N6-(lipoyl)lysine. ATP + (R)-Lipoate + Lipoyl-carrier protein E2 <=> Enzyme N6-(lipoyl)lysine + AMP + Diphosphate (R12449, EC 6.3.1.20). Catalysed by lipoate---protein ligase: Alide2_0345, Alide2_2531.

[Modules complete in this genome]
* Glycine cleavage system (M00621)
* Pyruvate oxidation, pyruvate => acetyl-CoA (M00307)
* Lipoic acid biosynthesis, plants and bacteria, octanoyl-ACP => dihydrolipoyl-E2/H (M00881)
